One subsystem of AGORA2 Escherichia coli KTE54, a genome-scale metabolic model of Escherichia coli KTE54, version 2.01: 1151 reactions (part 5 of 5).

933. SKF 104557 Carbamyl Glucuronide diffusion extracellular to periplasm
   SKF 104557 Carbamyl Glucuronide [extracellular space] ⇌ SKF 104557 Carbamyl Glucuronide [periplasm]

934. Glucuronate transport in via proton symport SKF 104557 Carbamyl Glucuronide, periplasmatic
   H+ [periplasm] + SKF 104557 Carbamyl Glucuronide [periplasm] → H+ [cytosol] + SKF 104557 Carbamyl Glucuronide [cytosol]

935. beta-glucuronidase reaction product export SKF 104557  (N-Despropyl Ropinirole), periplasmatic
   SKF 104557 (N-Despropyl Ropinirole) [cytosol] → SKF 104557 (N-Despropyl Ropinirole) [periplasm]

936. SKF 104557  (N-Despropyl Ropinirole) diffusion extracellular to periplasm
   SKF 104557 (N-Despropyl Ropinirole) [extracellular space] ⇌ SKF 104557 (N-Despropyl Ropinirole) [periplasm]

937. SKF 96990 Glucuronide diffusion extracellular to periplasm
   SKF 96990 Glucuronide [extracellular space] ⇌ SKF 96990 Glucuronide [periplasm]

938. Glucuronate transport in via proton symport SKF 96990 Glucuronide, periplasmatic
   H+ [periplasm] + SKF 96990 Glucuronide [periplasm] → H+ [cytosol] + SKF 96990 Glucuronide [cytosol]

939. beta-glucuronidase reaction product export SKF 96990, periplasmatic
   SKF 96990 [cytosol] → SKF 96990 [periplasm]

940. SKF 96990 diffusion extracellular to periplasm
   SKF 96990 [extracellular space] ⇌ SKF 96990 [periplasm]

941. SKF 89124 Glucuronide diffusion extracellular to periplasm
   SKF 89124 Glucuronide [extracellular space] ⇌ SKF 89124 Glucuronide [periplasm]

942. Glucuronate transport in via proton symport SKF 89124 Glucuronide, periplasmatic
   H+ [periplasm] + SKF 89124 Glucuronide [periplasm] → H+ [cytosol] + SKF 89124 Glucuronide [cytosol]

943. beta-glucuronidase reaction product export Hydroxy Ropinirole, periplasmatic
   Hydroxy Ropinirole [cytosol] → Hydroxy Ropinirole [periplasm]

944. Hydroxy Ropinirole diffusion extracellular to periplasm
   Hydroxy Ropinirole [extracellular space] ⇌ Hydroxy Ropinirole [periplasm]

945. rosuvastatin-glucuronide diffusion extracellular to periplasm
   rosuvastatin-glucuronide [extracellular space] ⇌ rosuvastatin-glucuronide [periplasm]

946. Glucuronate transport in via proton symport rosuvastatin-glucuronide, periplasmatic
   H+ [periplasm] + rosuvastatin-glucuronide [periplasm] → H+ [cytosol] + rosuvastatin-glucuronide [cytosol]

947. beta-glucuronidase reaction product export rosuvastatin, periplasmatic
   rosuvastatin [cytosol] → rosuvastatin [periplasm]

948. rosuvastatin diffusion extracellular to periplasm
   rosuvastatin [extracellular space] ⇌ rosuvastatin [periplasm]

949. R-6-Hydroxywarfarin Glucuronate diffusion extracellular to periplasm
   R-6-Hydroxywarfarin Glucuronate [extracellular space] ⇌ R-6-Hydroxywarfarin Glucuronate [periplasm]

950. Glucuronate transport in via proton symport R-6-Hydroxywarfarin Glucuronate, periplasmatic
   R-6-Hydroxywarfarin Glucuronate [periplasm] + H+ [periplasm] → R-6-Hydroxywarfarin Glucuronate [cytosol] + H+ [cytosol]

951. beta-glucuronidase reaction product export R-6-Hydroxywarfarin, periplasmatic
   R-6-Hydroxywarfarin [cytosol] → R-6-Hydroxywarfarin [periplasm]

952. R-6-Hydroxywarfarin diffusion extracellular to periplasm
   R-6-Hydroxywarfarin [extracellular space] ⇌ R-6-Hydroxywarfarin [periplasm]

953. R-7-Hydroxy Warfarin Glucuronate diffusion extracellular to periplasm
   R-7-Hydroxy Warfarin Glucuronate [extracellular space] ⇌ R-7-Hydroxy Warfarin Glucuronate [periplasm]

954. Glucuronate transport in via proton symport R-7-Hydroxy Warfarin Glucuronate, periplasmatic
   R-7-Hydroxy Warfarin Glucuronate [periplasm] + H+ [periplasm] → R-7-Hydroxy Warfarin Glucuronate [cytosol] + H+ [cytosol]

955. beta-glucuronidase reaction product export R-7-Hydroxywarfarin, periplasmatic
   R-7-Hydroxywarfarin [cytosol] → R-7-Hydroxywarfarin [periplasm]

956. R-7-Hydroxywarfarin diffusion extracellular to periplasm
   R-7-Hydroxywarfarin [extracellular space] ⇌ R-7-Hydroxywarfarin [periplasm]

957. R-8-Hydroxywarfarin Glucuronate diffusion extracellular to periplasm
   R-8-Hydroxywarfarin Glucuronate [extracellular space] ⇌ R-8-Hydroxywarfarin Glucuronate [periplasm]

958. Glucuronate transport in via proton symport R-8-Hydroxywarfarin Glucuronate, periplasmatic
   R-8-Hydroxywarfarin Glucuronate [periplasm] + H+ [periplasm] → R-8-Hydroxywarfarin Glucuronate [cytosol] + H+ [cytosol]

959. beta-glucuronidase reaction product export R-8-Hydroxywarfarin, periplasmatic
   R-8-Hydroxywarfarin [cytosol] → R-8-Hydroxywarfarin [periplasm]

960. R-8-Hydroxywarfarin diffusion extracellular to periplasm
   R-8-Hydroxywarfarin [extracellular space] ⇌ R-8-Hydroxywarfarin [periplasm]

961. Salicin diffusion extracellular to periplasm
   Salicin [extracellular space] ⇌ Salicin [periplasm]

962. salicin transport via PEP:Pyr PTS, periplasmatic
   Phosphoenolpyruvate [cytosol] + Salicin [periplasm] → Pyruvate [cytosol] + Salicin 6-phosphate [cytosol]

963. D-glucitol diffusion extracellular to periplasm
   D-glucitol [extracellular space] ⇌ D-glucitol [periplasm]

964. D sorbitol transport via PEPPyr PTS, periplasmatic
   Phosphoenolpyruvate [cytosol] + D-glucitol [periplasm] → Pyruvate [cytosol] + D-Sorbitol 6-phosphate [cytosol]

965. beta-glucuronidase reaction product export Sb-611855 (Intermediate Of M3), periplasmatic
   Sb-611855 (Intermediate Of M3) [cytosol] → Sb-611855 (Intermediate Of M3) [periplasm]

966. Sb-611855 (Intermediate Of M3) diffusion extracellular to periplasm
   Sb-611855 (Intermediate Of M3) [extracellular space] ⇌ Sb-611855 (Intermediate Of M3) [periplasm]

967. beta-glucuronidase reaction product export Sb_Y (Intermediate Of M4), periplasmatic
   Sb_Y (Intermediate Of M4) [cytosol] → Sb_Y (Intermediate Of M4) [periplasm]

968. Sb_Y (Intermediate Of M4) diffusion extracellular to periplasm
   Sb_Y (Intermediate Of M4) [extracellular space] ⇌ Sb_Y (Intermediate Of M4) [periplasm]

969. SCH 488128 diffusion extracellular to periplasm
   SCH 488128 [extracellular space] ⇌ SCH 488128 [periplasm]

970. Glucuronate transport in via proton symport SCH 488128, periplasmatic
   H+ [periplasm] + SCH 488128 [periplasm] → H+ [cytosol] + SCH 488128 [cytosol]

971. SCH 57871 Glucuronide diffusion extracellular to periplasm
   SCH 57871 Glucuronide [extracellular space] ⇌ SCH 57871 Glucuronide [periplasm]

972. Glucuronate transport in via proton symport SCH 57871 Glucuronide, periplasmatic
   H+ [periplasm] + SCH 57871 Glucuronide [periplasm] → H+ [cytosol] + SCH 57871 Glucuronide [cytosol]

973. beta-glucuronidase reaction product export SCH 57871, periplasmatic
   SCH 57871 [cytosol] → SCH 57871 [periplasm]

974. SCH 57871 diffusion extracellular to periplasm
   SCH 57871 [extracellular space] ⇌ SCH 57871 [periplasm]

975. selenite diffusion extracellular to periplasm
   selenite [extracellular space] ⇌ selenite [periplasm]

976. selenate diffusion extracellular to periplasm
   selenate [extracellular space] ⇌ selenate [periplasm]

977. D-serine diffusion extracellular to periplasm
   D-serine [extracellular space] ⇌ D-serine [periplasm]

978. d_Serine transport via proton symport, periplasmatic
   H+ [periplasm] + D-serine [periplasm] ⇌ H+ [cytosol] + D-serine [cytosol]

979. L-serine diffusion extracellular to periplasm
   L-serine [extracellular space] ⇌ L-serine [periplasm]

980. Major Facilitator (Mfs) Tcdb:2.A.18.8.1, periplasmatic
   H+ [periplasm] + L-serine [periplasm] → H+ [cytosol] + L-serine [cytosol]

981. Major Facilitator (Mfs) Tcdb:2.A.1.44.1, periplasmatic
   L-serine [periplasm] ⇌ L-serine [cytosol]

982. Nw 1689 Acyl Glucuronide diffusion extracellular to periplasm
   Nw 1689 Acyl Glucuronide [extracellular space] ⇌ Nw 1689 Acyl Glucuronide [periplasm]

983. Glucuronate transport in via proton symport Nw 1689 Acyl Glucuronide, periplasmatic
   H+ [periplasm] + Nw 1689 Acyl Glucuronide [periplasm] → H+ [cytosol] + Nw 1689 Acyl Glucuronide [cytosol]

984. beta-glucuronidase reaction product export Nw 1689 (N-Dealkylated Safinamide), periplasmatic
   Nw 1689 (N-Dealkylated Safinamide) [cytosol] → Nw 1689 (N-Dealkylated Safinamide) [periplasm]

985. Nw 1689 (N-Dealkylated Safinamide) diffusion extracellular to periplasm
   Nw 1689 (N-Dealkylated Safinamide) [extracellular space] ⇌ Nw 1689 (N-Dealkylated Safinamide) [periplasm]

986. Sulfathiazole Glucuronide diffusion extracellular to periplasm
   Sulfathiazole Glucuronide [extracellular space] ⇌ Sulfathiazole Glucuronide [periplasm]

987. Glucuronate transport in via proton symport Sulfathiazole Glucuronide, periplasmatic
   H+ [periplasm] + Sulfathiazole Glucuronide [periplasm] → H+ [cytosol] + Sulfathiazole Glucuronide [cytosol]

988. beta-glucuronidase reaction product export Sulfathiazole, periplasmatic
   Sulfathiazole [cytosol] → Sulfathiazole [periplasm]

989. Sulfathiazole diffusion extracellular to periplasm
   Sulfathiazole [extracellular space] ⇌ Sulfathiazole [periplasm]

990. Siroheme diffusion extracellular to periplasm
   Siroheme [extracellular space] ⇌ Siroheme [periplasm]

991. Siroheme transport via ABC system, periplasmatic
   ATP [cytosol] + H2O [cytosol] + Siroheme [periplasm] → ADP [cytosol] + H+ [cytosol] + phosphate [cytosol] + Siroheme [cytosol]

992. simvastatin-acyl-glucuronide diffusion extracellular to periplasm
   simvastatin-acyl-glucuronide [extracellular space] ⇌ simvastatin-acyl-glucuronide [periplasm]

993. Glucuronate transport in via proton symport simvastatin-acyl-glucuronide, periplasmatic
   H+ [periplasm] + simvastatin-acyl-glucuronide [periplasm] → H+ [cytosol] + simvastatin-acyl-glucuronide [cytosol]

994. 2-Sulfamoylacetylphenol Glucuronide diffusion extracellular to periplasm
   2-Sulfamoylacetylphenol Glucuronide [extracellular space] ⇌ 2-Sulfamoylacetylphenol Glucuronide [periplasm]

995. Glucuronate transport in via proton symport 2-Sulfamoylacetylphenol Glucuronide, periplasmatic
   H+ [periplasm] + 2-Sulfamoylacetylphenol Glucuronide [periplasm] → H+ [cytosol] + 2-Sulfamoylacetylphenol Glucuronide [cytosol]

996. beta-glucuronidase reaction product export 2-Sulfamoylacetylphenol, periplasmatic
   2-Sulfamoylacetylphenol [cytosol] → 2-Sulfamoylacetylphenol [periplasm]

997. 2-Sulfamoylacetylphenol diffusion extracellular to periplasm
   2-Sulfamoylacetylphenol [extracellular space] ⇌ 2-Sulfamoylacetylphenol [periplasm]

998. beta-glucuronidase reaction product export simvastatin dihydroxy acid form, periplasmatic
   simvastatin dihydroxy acid form [cytosol] → simvastatin dihydroxy acid form [periplasm]

999. simvastatin dihydroxy acid form diffusion extracellular to periplasm
   simvastatin dihydroxy acid form [extracellular space] ⇌ simvastatin dihydroxy acid form [periplasm]

1000. SN38 glucuronide diffusion extracellular to periplasm
   SN38 glucuronide [extracellular space] ⇌ SN38 glucuronide [periplasm]

1001. Glucuronate transport in via proton symport SN38 glucuronide, periplasmatic
   H+ [periplasm] + SN38 glucuronide [periplasm] → H+ [cytosol] + SN38 glucuronide [cytosol]

1002. beta-glucuronidase reaction product export SN-38 (active metabolite of irinotecan), periplasmatic
   SN-38 [cytosol] → SN-38 [periplasm]

1003. SN-38 diffusion extracellular to periplasm
   SN-38 [extracellular space] ⇌ SN-38 [periplasm]

1004. sulfate diffusion extracellular to periplasm
   sulfate [extracellular space] ⇌ sulfate [periplasm]

1005. sulfate transport in via proton symport, periplasmatic
   H+ [periplasm] + sulfate [periplasm] ⇌ H+ [cytosol] + sulfate [cytosol]

1006. sulfate transport via ABC system, periplasmatic, EC 3.6.3.25
   ATP [cytosol] + H2O [cytosol] + sulfate [periplasm] → ADP [cytosol] + H+ [cytosol] + phosphate [cytosol] + sulfate [cytosol]

1007. Spermidine diffusion extracellular to periplasm
   Spermidine [extracellular space] ⇌ Spermidine [periplasm]

1008. spermidine transport via ABC system, periplasmatic, EC 3.6.3.31
   ATP [cytosol] + H2O [cytosol] + Spermidine [periplasm] → ADP [cytosol] + H+ [cytosol] + phosphate [cytosol] + Spermidine [cytosol]

1009. Sulfinpyrazone Glucuronide diffusion extracellular to periplasm
   Sulfinpyrazone Glucuronide [extracellular space] ⇌ Sulfinpyrazone Glucuronide [periplasm]

1010. Glucuronate transport in via proton symport Sulfinpyrazone Glucuronide, periplasmatic
   H+ [periplasm] + Sulfinpyrazone Glucuronide [periplasm] → H+ [cytosol] + Sulfinpyrazone Glucuronide [cytosol]

1011. Sulfinpyrazone Sulfone Glucuronide diffusion extracellular to periplasm
   Sulfinpyrazone Sulfone Glucuronide [extracellular space] ⇌ Sulfinpyrazone Sulfone Glucuronide [periplasm]

1012. Glucuronate transport in via proton symport Sulfinpyrazone Sulfone Glucuronide, periplasmatic
   H+ [periplasm] + Sulfinpyrazone Sulfone Glucuronide [periplasm] → H+ [cytosol] + Sulfinpyrazone Sulfone Glucuronide [cytosol]

1013. beta-glucuronidase reaction product export Sulfinpyrazone Sulfone, periplasmatic
   Sulfinpyrazone Sulfone [cytosol] → Sulfinpyrazone Sulfone [periplasm]

1014. Sulfinpyrazone Sulfone diffusion extracellular to periplasm
   Sulfinpyrazone Sulfone [extracellular space] ⇌ Sulfinpyrazone Sulfone [periplasm]

1015. beta-glucuronidase reaction product export Sulfinpyrazone, periplasmatic
   Sulfinpyrazone [cytosol] → Sulfinpyrazone [periplasm]

1016. Sulfinpyrazone diffusion extracellular to periplasm
   Sulfinpyrazone [extracellular space] ⇌ Sulfinpyrazone [periplasm]

1017. Sitagliptin M3 (Ether Glucuronide Conjugate Of A Hydroxylated Derivative) diffusion extracellular to periplasm
   Sitagliptin M3 (Ether Glucuronide Conjugate Of A Hydroxylated Derivative) [extracellular space] ⇌ Sitagliptin M3 (Ether Glucuronide Conjugate Of A Hydroxylated Derivative) [periplasm]

1018. Glucuronate transport in via proton symport Sitagliptin M3 (Ether Glucuronide Conjugate Of A Hydroxylated Derivative), periplasm... <Preview truncated at 128 characters>
   H+ [periplasm] + Sitagliptin M3 (Ether Glucuronide Conjugate Of A Hydroxylated Derivative) [periplasm] → H+ [cytosol] + Sitagliptin M3 (Ether Glucuronide Conjugate Of A Hydroxylated Derivative) [cytosol]

1019. Sitagliptin M4 (N-Carbomyl Glucuronide Conjugate) diffusion extracellular to periplasm
   Sitagliptin M4 (N-Carbomyl Glucuronide Conjugate) [extracellular space] ⇌ Sitagliptin M4 (N-Carbomyl Glucuronide Conjugate) [periplasm]

1020. Glucuronate transport in via proton symport Sitagliptin M4 (N-Carbomyl Glucuronide Conjugate), periplasmatic
   H+ [periplasm] + Sitagliptin M4 (N-Carbomyl Glucuronide Conjugate) [periplasm] → H+ [cytosol] + Sitagliptin M4 (N-Carbomyl Glucuronide Conjugate) [cytosol]

1021. beta-glucuronidase reaction product export Sitagliptin, periplasmatic
   Sitagliptin [cytosol] → Sitagliptin [periplasm]

1022. Sitagliptin diffusion extracellular to periplasm
   Sitagliptin [extracellular space] ⇌ Sitagliptin [periplasm]

1023. Sucrose diffusion extracellular to periplasm
   Sucrose [extracellular space] ⇌ Sucrose [periplasm]

1024. sucrose transport via PEP:Pyr PTS, periplasmatic
   Phosphoenolpyruvate [cytosol] + Sucrose [periplasm] → Pyruvate [cytosol] + Sucrose 6-phosphate [cytosol]

1025. sulfoacetate diffusion extracellular to periplasm
   sulfoacetate [extracellular space] ⇌ sulfoacetate [periplasm]

1026. sulfoacetate transport via ABC system, periplasmatic
   ATP [cytosol] + H2O [cytosol] + sulfoacetate [periplasm] → ADP [cytosol] + H+ [cytosol] + phosphate [cytosol] + sulfoacetate [cytosol]

1027. S-4-Hydroxywarfarin Glucuronate diffusion extracellular to periplasm
   S-4-Hydroxywarfarin Glucuronate [extracellular space] ⇌ S-4-Hydroxywarfarin Glucuronate [periplasm]

1028. Glucuronate transport in via proton symport S-4-Hydroxywarfarin Glucuronate, periplasmatic
   S-4-Hydroxywarfarin Glucuronate [periplasm] + H+ [periplasm] → S-4-Hydroxywarfarin Glucuronate [cytosol] + H+ [cytosol]

1029. beta-glucuronidase reaction product export S-4-Hydroxywarfarin, periplasmatic
   S-4-Hydroxywarfarin [cytosol] → S-4-Hydroxywarfarin [periplasm]

1030. S-4-Hydroxywarfarin diffusion extracellular to periplasm
   S-4-Hydroxywarfarin [extracellular space] ⇌ S-4-Hydroxywarfarin [periplasm]

1031. S-6-Hydroxywarfarin Glucuronate diffusion extracellular to periplasm
   S-6-Hydroxywarfarin Glucuronate [extracellular space] ⇌ S-6-Hydroxywarfarin Glucuronate [periplasm]

1032. Glucuronate transport in via proton symport S-6-Hydroxywarfarin Glucuronate, periplasmatic
   S-6-Hydroxywarfarin Glucuronate [periplasm] + H+ [periplasm] → S-6-Hydroxywarfarin Glucuronate [cytosol] + H+ [cytosol]

1033. beta-glucuronidase reaction product export S-6-Hydroxywarfarin, periplasmatic
   S-6-Hydroxywarfarin [cytosol] → S-6-Hydroxywarfarin [periplasm]

1034. S-6-Hydroxywarfarin diffusion extracellular to periplasm
   S-6-Hydroxywarfarin [extracellular space] ⇌ S-6-Hydroxywarfarin [periplasm]

1035. D-Tagaturonate diffusion extracellular to periplasm
   D-Tagaturonate [extracellular space] ⇌ D-Tagaturonate [periplasm]

1036. D-Tagaturonate transport via ABC system, periplasmatic
   ATP [cytosol] + H2O [cytosol] + D-Tagaturonate [periplasm] → ADP [cytosol] + H+ [cytosol] + phosphate [cytosol] + D-Tagaturonate [cytosol]

1037. N-(2-Methyl-3-Chlorophenyl)-Anthranilic Acid diffusion extracellular to periplasm
   N-(2-Methyl-3-Chlorophenyl)-Anthranilic Acid [extracellular space] ⇌ N-(2-Methyl-3-Chlorophenyl)-Anthranilic Acid [periplasm]

1038. Glucuronate transport in via proton symport N-(2-Methyl-3-Chlorophenyl)-Anthranilic Acid, periplasmatic
   H+ [periplasm] + N-(2-Methyl-3-Chlorophenyl)-Anthranilic Acid [periplasm] → H+ [cytosol] + N-(2-Methyl-3-Chlorophenyl)-Anthranilic Acid [cytosol]

1039. Taurine diffusion extracellular to periplasm
   Taurine [extracellular space] ⇌ Taurine [periplasm]

1040. taurine transport via ABC system, periplasmatic, EC 3.6.3.36
   ATP [cytosol] + H2O [cytosol] + Taurine [periplasm] → ADP [cytosol] + H+ [cytosol] + phosphate [cytosol] + Taurine [cytosol]

1041. Taurocholate diffusion extracellular to periplasm
   taurocholate [extracellular space] ⇌ taurocholate [periplasm]

1042. taurochenodeoxycholate diffusion extracellular to periplasm
   taurochenodeoxycholate [extracellular space] ⇌ taurochenodeoxycholate [periplasm]

1043. Taurodeoxycholic acid diffusion extracellular to periplasm
   Taurodeoxycholic acid [extracellular space] ⇌ Taurodeoxycholic acid [periplasm]

1044. Troglitazone Glucuronide diffusion extracellular to periplasm
   Troglitazone Glucuronide [extracellular space] ⇌ Troglitazone Glucuronide [periplasm]

1045. Glucuronate transport in via proton symport Troglitazone Glucuronide, periplasmatic
   H+ [periplasm] + Troglitazone Glucuronide [periplasm] → H+ [cytosol] + Troglitazone Glucuronide [cytosol]

1046. beta-glucuronidase reaction product export Troglitazone, periplasmatic
   Troglitazone [cytosol] → Troglitazone [periplasm]

1047. Troglitazone diffusion extracellular to periplasm
   Troglitazone [extracellular space] ⇌ Troglitazone [periplasm]

1048. Tetrahydrofolate secretion, periplasmatic
   5,6,7,8-Tetrahydrofolate [cytosol] → 5,6,7,8-Tetrahydrofolate [periplasm]

1049. 5,6,7,8-Tetrahydrofolate diffusion extracellular to periplasm
   5,6,7,8-Tetrahydrofolate [extracellular space] ⇌ 5,6,7,8-Tetrahydrofolate [periplasm]

1050. Thiamin diffusion extracellular to periplasm
   Thiamin [extracellular space] ⇌ Thiamin [periplasm]

1051. thiamine transport via ABC system, periplasmatic
   ATP [cytosol] + H2O [cytosol] + Thiamin [periplasm] → ADP [cytosol] + H+ [cytosol] + phosphate [cytosol] + Thiamin [cytosol]

1052. Thiamine export via diffusion, periplasmatic
   Thiamin [cytosol] → Thiamin [periplasm]

1053. L-threonine diffusion extracellular to periplasm
   L-threonine [extracellular space] ⇌ L-threonine [periplasm]

1054. L-threonine reversible transport via proton symport, periplasmatic
   H+ [periplasm] + L-threonine [periplasm] ⇌ H+ [cytosol] + L-threonine [cytosol]

1055. beta-glucuronidase reaction product export thiomethyl-sulphoxide-conjugate-acetaminophen, periplasmatic
   thiomethyl-sulphoxide-conjugate-acetaminophen [cytosol] → thiomethyl-sulphoxide-conjugate-acetaminophen [periplasm]

1056. thiomethyl-sulphoxide-conjugate-acetaminophen diffusion extracellular to periplasm
   thiomethyl-sulphoxide-conjugate-acetaminophen [extracellular space] ⇌ thiomethyl-sulphoxide-conjugate-acetaminophen [periplasm]

1057. Thymidine diffusion extracellular to periplasm
   Thymidine [extracellular space] ⇌ Thymidine [periplasm]

1058. Thymidine Transport in via Proton Symport Reversible, periplasmatic
   H+ [periplasm] + Thymidine [periplasm] ⇌ H+ [cytosol] + Thymidine [cytosol]

1059. Thymidine Transport in via Sodium Symport, periplasmatic
   Sodium [periplasm] + Thymidine [periplasm] → Sodium [cytosol] + Thymidine [cytosol]

1060. beta-glucuronidase reaction product export Tolfenamic Acid 1A, periplasmatic
   Tolfenamic Acid 1A [cytosol] → Tolfenamic Acid 1A [periplasm]

1061. Tolfenamic Acid 1A diffusion extracellular to periplasm
   Tolfenamic Acid 1A [extracellular space] ⇌ Tolfenamic Acid 1A [periplasm]

1062. beta-glucuronidase reaction product export Tolfenamic Acid 1B, periplasmatic
   Tolfenamic Acid 1B [cytosol] → Tolfenamic Acid 1B [periplasm]

1063. Tolfenamic Acid 1B diffusion extracellular to periplasm
   Tolfenamic Acid 1B [extracellular space] ⇌ Tolfenamic Acid 1B [periplasm]

1064. beta-glucuronidase reaction product export Tolfenamic Acid 1X, periplasmatic
   Tolfenamic Acid 1X [cytosol] → Tolfenamic Acid 1X [periplasm]

1065. Tolfenamic Acid 1X diffusion extracellular to periplasm
   Tolfenamic Acid 1X [extracellular space] ⇌ Tolfenamic Acid 1X [periplasm]

1066. beta-glucuronidase reaction product export Tolfenamic Acid 2A, periplasmatic
   Tolfenamic Acid 2A [cytosol] → Tolfenamic Acid 2A [periplasm]

1067. Tolfenamic Acid 2A diffusion extracellular to periplasm
   Tolfenamic Acid 2A [extracellular space] ⇌ Tolfenamic Acid 2A [periplasm]

1068. beta-glucuronidase reaction product export Tolfenamic Acid 2, periplasmatic
   Tolfenamic Acid 2 [cytosol] → Tolfenamic Acid 2 [periplasm]

1069. Tolfenamic Acid 2 diffusion extracellular to periplasm
   Tolfenamic Acid 2 [extracellular space] ⇌ Tolfenamic Acid 2 [periplasm]

1070. beta-glucuronidase reaction product export Tolfenamic Acid 3, periplasmatic
   Tolfenamic Acid 3 [cytosol] → Tolfenamic Acid 3 [periplasm]

1071. Tolfenamic Acid 3 diffusion extracellular to periplasm
   Tolfenamic Acid 3 [extracellular space] ⇌ Tolfenamic Acid 3 [periplasm]

1072. beta-glucuronidase reaction product export Tolfenamic Acid 4, periplasmatic
   Tolfenamic Acid 4 [cytosol] → Tolfenamic Acid 4 [periplasm]

1073. Tolfenamic Acid 4 diffusion extracellular to periplasm
   Tolfenamic Acid 4 [extracellular space] ⇌ Tolfenamic Acid 4 [periplasm]

1074. N-(2-Hydroxymethyl-3-Chlorophenyl)-Anthranilic Acid  diffusion extracellular to periplasm
   N-(2-Hydroxymethyl-3-Chlorophenyl)-Anthranilic Acid [extracellular space] ⇌ N-(2-Hydroxymethyl-3-Chlorophenyl)-Anthranilic Acid [periplasm]

1075. Glucuronate transport in via proton symport N-(2-Hydroxymethyl-3-Chlorophenyl)-Anthranilic Acid, periplasmatic
   H+ [periplasm] + N-(2-Hydroxymethyl-3-Chlorophenyl)-Anthranilic Acid [periplasm] → H+ [cytosol] + N-(2-Hydroxymethyl-3-Chlorophenyl)-Anthranilic Acid [cytosol]

1076. N-(2-Hydroxymethyl-3-Chloro-4-Hydroxyphenyl)-Anthranilic Acid  diffusion extracellular to periplasm
   N-(2-Hydroxymethyl-3-Chloro-4-Hydroxyphenyl)-Anthranilic Acid [extracellular space] ⇌ N-(2-Hydroxymethyl-3-Chloro-4-Hydroxyphenyl)-Anthranilic Acid [periplasm]

1077. Glucuronate transport in via proton symport N-(2-Hydroxymethyl-3-Chloro-4-Hydroxyphenyl)-Anthranilic Acid, periplasmatic
   H+ [periplasm] + N-(2-Hydroxymethyl-3-Chloro-4-Hydroxyphenyl)-Anthranilic Acid [periplasm] → H+ [cytosol] + N-(2-Hydroxymethyl-3-Chloro-4-Hydroxyphenyl)-Anthranilic Acid [cytosol]

1078. N-(2-Formyl-3-Chlorophenyl) Anthranilic Acid  diffusion extracellular to periplasm
   N-(2-Formyl-3-Chlorophenyl) Anthranilic Acid [extracellular space] ⇌ N-(2-Formyl-3-Chlorophenyl) Anthranilic Acid [periplasm]

1079. Glucuronate transport in via proton symport N-(2-Formyl-3-Chlorophenyl) Anthranilic Acid, periplasmatic
   H+ [periplasm] + N-(2-Formyl-3-Chlorophenyl) Anthranilic Acid [periplasm] → H+ [cytosol] + N-(2-Formyl-3-Chlorophenyl) Anthranilic Acid [cytosol]

1080. Tolfenamic Acid M4A diffusion extracellular to periplasm
   Tolfenamic Acid M4A [extracellular space] ⇌ Tolfenamic Acid M4A [periplasm]

1081. Glucuronate transport in via proton symport Tolfenamic Acid M4A, periplasmatic
   H+ [periplasm] + Tolfenamic Acid M4A [periplasm] → H+ [cytosol] + Tolfenamic Acid M4A [cytosol]

1082. N-(2-Methyl-3- Chloro-4-Hydroxyphenyl)-Anthranilic Acid  diffusion extracellular to periplasm
   N-(2-Methyl-3- Chloro-4-Hydroxyphenyl)-Anthranilic Acid [extracellular space] ⇌ N-(2-Methyl-3- Chloro-4-Hydroxyphenyl)-Anthranilic Acid [periplasm]

1083. Glucuronate transport in via proton symport N-(2-Methyl-3- Chloro-4-Hydroxyphenyl)-Anthranilic Acid, periplasmatic
   H+ [periplasm] + N-(2-Methyl-3- Chloro-4-Hydroxyphenyl)-Anthranilic Acid [periplasm] → H+ [cytosol] + N-(2-Methyl-3- Chloro-4-Hydroxyphenyl)-Anthranilic Acid [cytosol]

1084. Tolfenamic Acid M5A diffusion extracellular to periplasm
   Tolfenamic Acid M5A [extracellular space] ⇌ Tolfenamic Acid M5A [periplasm]

1085. Glucuronate transport in via proton symport Tolfenamic Acid M5A, periplasmatic
   H+ [periplasm] + Tolfenamic Acid M5A [periplasm] → H+ [cytosol] + Tolfenamic Acid M5A [cytosol]

1086. Tolfenamic Acid M5B diffusion extracellular to periplasm
   Tolfenamic Acid M5B [extracellular space] ⇌ Tolfenamic Acid M5B [periplasm]

1087. Glucuronate transport in via proton symport Tolfenamic Acid M5B, periplasmatic
   H+ [periplasm] + Tolfenamic Acid M5B [periplasm] → H+ [cytosol] + Tolfenamic Acid M5B [cytosol]

1088. N-(2-Methyl-3-Chloro-5-Hydroxyphenyl)-Anthranilic Acid  diffusion extracellular to periplasm
   N-(2-Methyl-3-Chloro-5-Hydroxyphenyl)-Anthranilic Acid [extracellular space] ⇌ N-(2-Methyl-3-Chloro-5-Hydroxyphenyl)-Anthranilic Acid [periplasm]

1089. Glucuronate transport in via proton symport N-(2-Methyl-3-Chloro-5-Hydroxyphenyl)-Anthranilic Acid, periplasmatic
   H+ [periplasm] + N-(2-Methyl-3-Chloro-5-Hydroxyphenyl)-Anthranilic Acid [periplasm] → H+ [cytosol] + N-(2-Methyl-3-Chloro-5-Hydroxyphenyl)-Anthranilic Acid [cytosol]

1090. beta-glucuronidase reaction product export N-(2-Methyl-3-Chloro-5-Hydroxyphenyl)-Anthranilic Acid, periplasmatic
   N-(2-Methyl-3-Chloro-5-Hydroxyphenyl)-Anthranilic Acid [cytosol] → N-(2-Methyl-3-Chloro-5-Hydroxyphenyl)-Anthranilic Acid [periplasm]

1091. N-(2-Carboxy-3-Chlorophenyl)-Anthranilic Acid  diffusion extracellular to periplasm
   N-(2-Carboxy-3-Chlorophenyl)-Anthranilic Acid [extracellular space] ⇌ N-(2-Carboxy-3-Chlorophenyl)-Anthranilic Acid [periplasm]

1092. Glucuronate transport in via proton symport N-(2-Carboxy-3-Chlorophenyl)-Anthranilic Acid, periplasmatic
   H+ [periplasm] + N-(2-Carboxy-3-Chlorophenyl)-Anthranilic Acid [periplasm] → H+ [cytosol] + N-(2-Carboxy-3-Chlorophenyl)-Anthranilic Acid [cytosol]

1093. N-(2-Methyl-3-Chloro-4-Metoxyphenyl)-Anthranilic Acid  diffusion extracellular to periplasm
   N-(2-Methyl-3-Chloro-4-Metoxyphenyl)-Anthranilic Acid [extracellular space] ⇌ N-(2-Methyl-3-Chloro-4-Metoxyphenyl)-Anthranilic Acid [periplasm]

1094. Glucuronate transport in via proton symport N-(2-Methyl-3-Chloro-4-Metoxyphenyl)-Anthranilic Acid, periplasmatic
   H+ [periplasm] + N-(2-Methyl-3-Chloro-4-Metoxyphenyl)-Anthranilic Acid [periplasm] → H+ [cytosol] + N-(2-Methyl-3-Chloro-4-Metoxyphenyl)-Anthranilic Acid [cytosol]

1095. beta-glucuronidase reaction product export Tolfenamic Acid, periplasmatic
   Tolfenamic Acid [cytosol] → Tolfenamic Acid [periplasm]

1096. Tolfenamic Acid diffusion extracellular to periplasm
   Tolfenamic Acid [extracellular space] ⇌ Tolfenamic Acid [periplasm]

1097. Telmisartan Glucuronide diffusion extracellular to periplasm
   Telmisartan Glucuronide [extracellular space] ⇌ Telmisartan Glucuronide [periplasm]

1098. Glucuronate transport in via proton symport Telmisartan Glucuronide, periplasmatic
   H+ [periplasm] + Telmisartan Glucuronide [periplasm] → H+ [cytosol] + Telmisartan Glucuronide [cytosol]

1099. beta-glucuronidase reaction product export Telmisartan, periplasmatic
   Telmisartan [cytosol] → Telmisartan [periplasm]

1100. Telmisartan diffusion extracellular to periplasm
   Telmisartan [extracellular space] ⇌ Telmisartan [periplasm]

1101. beta-glucuronidase reaction product export thiomethyl-conjugate-acetaminophen, periplasmatic
   thiomethyl-conjugate-acetaminophen [cytosol] → thiomethyl-conjugate-acetaminophen [periplasm]

1102. thiomethyl-conjugate-acetaminophen diffusion extracellular to periplasm
   thiomethyl-conjugate-acetaminophen [extracellular space] ⇌ thiomethyl-conjugate-acetaminophen [periplasm]

1103. Trimethylamine N-oxide diffusion extracellular to periplasm
   Trimethylamine N-oxide [extracellular space] ⇌ Trimethylamine N-oxide [periplasm]

1104. trimethylamine diffusion extracellular to periplasm
   trimethylamine [extracellular space] ⇌ trimethylamine [periplasm]

1105. Tolcapone N-Acetyl Amino Glucuronide diffusion extracellular to periplasm
   Tolcapone N-Acetyl Amino Glucuronide [extracellular space] ⇌ Tolcapone N-Acetyl Amino Glucuronide [periplasm]

1106. Glucuronate transport in via proton symport Tolcapone N-Acetyl Amino Glucuronide, periplasmatic
   H+ [periplasm] + Tolcapone N-Acetyl Amino Glucuronide [periplasm] → H+ [cytosol] + Tolcapone N-Acetyl Amino Glucuronide [cytosol]

1107. beta-glucuronidase reaction product export Tolcapone N-Acetyl Amino Metabolite, periplasmatic
   Tolcapone N-Acetyl Amino Metabolite [cytosol] → Tolcapone N-Acetyl Amino Metabolite [periplasm]

1108. Tolcapone N-Acetyl Amino Metabolite diffusion extracellular to periplasm
   Tolcapone N-Acetyl Amino Metabolite [extracellular space] ⇌ Tolcapone N-Acetyl Amino Metabolite [periplasm]

1109. Tolcapone Amine Glucuronide diffusion extracellular to periplasm
   Tolcapone Amine Glucuronide [extracellular space] ⇌ Tolcapone Amine Glucuronide [periplasm]

1110. Glucuronate transport in via proton symport Tolcapone Amine Glucuronide, periplasmatic
   H+ [periplasm] + Tolcapone Amine Glucuronide [periplasm] → H+ [cytosol] + Tolcapone Amine Glucuronide [cytosol]

1111. beta-glucuronidase reaction product export Tolcapone Amine Derivative, periplasmatic
   Tolcapone Amine Derivative [cytosol] → Tolcapone Amine Derivative [periplasm]

1112. Tolcapone Amine Derivative diffusion extracellular to periplasm
   Tolcapone Amine Derivative [extracellular space] ⇌ Tolcapone Amine Derivative [periplasm]

1113. Tolcapone 3-Beta-D-Glucuronide diffusion extracellular to periplasm
   Tolcapone 3-Beta-D-Glucuronide [extracellular space] ⇌ Tolcapone 3-Beta-D-Glucuronide [periplasm]

1114. Glucuronate transport in via proton symport Tolcapone 3-Beta-D-Glucuronide, periplasmatic
   H+ [periplasm] + Tolcapone 3-Beta-D-Glucuronide [periplasm] → H+ [cytosol] + Tolcapone 3-Beta-D-Glucuronide [cytosol]

1115. beta-glucuronidase reaction product export Tolcapone?Ñ?è, periplasmatic
   Tolcapone [cytosol] → Tolcapone [periplasm]

1116. Tolcapone?Ñ?è diffusion extracellular to periplasm
   Tolcapone [extracellular space] ⇌ Tolcapone [periplasm]

1117. beta-glucuronidase reaction product export Tempol Hydroxylamine, periplasmatic
   Tempol Hydroxylamine [cytosol] → Tempol Hydroxylamine [periplasm]

1118. Tempol Hydroxylamine diffusion extracellular to periplasm
   Tempol Hydroxylamine [extracellular space] ⇌ Tempol Hydroxylamine [periplasm]

1119. Tempol 1-O-Glucuronide And 4-O-Glucoside diffusion extracellular to periplasm
   Tempol 1-O-Glucuronide And 4-O-Glucoside [extracellular space] ⇌ Tempol 1-O-Glucuronide And 4-O-Glucoside [periplasm]

1120. Glucuronate transport in via proton symport Tempol 1-O-Glucuronide And 4-O-Glucoside, periplasmatic
   H+ [periplasm] + Tempol 1-O-Glucuronide And 4-O-Glucoside [periplasm] → H+ [cytosol] + Tempol 1-O-Glucuronide And 4-O-Glucoside [cytosol]

1121. Tempol 4-O-Glucuronide diffusion extracellular to periplasm
   Tempol 4-O-Glucuronide [extracellular space] ⇌ Tempol 4-O-Glucuronide [periplasm]

1122. Glucuronate transport in via proton symport Tempol 4-O-Glucuronide, periplasmatic
   H+ [periplasm] + Tempol 4-O-Glucuronide [periplasm] → H+ [cytosol] + Tempol 4-O-Glucuronide [cytosol]

1123. beta-glucuronidase reaction product export Tempol 4-O-Glucoside, periplasmatic
   Tempol 4-O-Glucoside [cytosol] → Tempol 4-O-Glucoside [periplasm]

1124. Tempol 4-O-Glucoside diffusion extracellular to periplasm
   Tempol 4-O-Glucoside [extracellular space] ⇌ Tempol 4-O-Glucoside [periplasm]

1125. Trehalose diffusion extracellular to periplasm
   Trehalose [extracellular space] ⇌ Trehalose [periplasm]

1126. trehalose transport via PEP:Pyr PTS, periplasmatic, EC 2.7.1.69
   Phosphoenolpyruvate [cytosol] + Trehalose [periplasm] → Pyruvate [cytosol] + alpha,alpha-Trehalose 6-phosphate [cytosol]

1127. L-tryptophan diffusion extracellular to periplasm
   L-tryptophan [extracellular space] ⇌ L-tryptophan [periplasm]

1128. L-tryptophan reversible transport via proton symport, periplasmatic
   H+ [periplasm] + L-tryptophan [periplasm] ⇌ H+ [cytosol] + L-tryptophan [cytosol]

1129. thiomethyl-sulphoxide-acetaminophen-glucuronide diffusion extracellular to periplasm
   thiomethyl-sulphoxide-acetaminophen-glucuronide [extracellular space] ⇌ thiomethyl-sulphoxide-acetaminophen-glucuronide [periplasm]

1130. Glucuronate transport in via proton symport thiomethyl-sulphoxide-acetaminophen-glucuronide, periplasmatic
   H+ [periplasm] + thiomethyl-sulphoxide-acetaminophen-glucuronide [periplasm] → H+ [cytosol] + thiomethyl-sulphoxide-acetaminophen-glucuronide [cytosol]

1131. thiosulfate(2-) diffusion extracellular to periplasm
   thiosulfate(2-) [extracellular space] ⇌ thiosulfate(2-) [periplasm]

1132. thiosulfate transport via ABC system, periplasmatic, EC 3.6.3.25
   ATP [cytosol] + H2O [cytosol] + thiosulfate(2-) [periplasm] → ADP [cytosol] + H+ [cytosol] + phosphate [cytosol] + thiosulfate(2-) [cytosol]

1133. tetradecanoate (n-C14:0) diffusion extracellular to periplasm
   tetradecanoate (n-C14:0) [extracellular space] ⇌ tetradecanoate (n-C14:0) [periplasm]

1134. Tetradecanoate transport via proton symport, periplasmatic
   H+ [periplasm] + tetradecanoate (n-C14:0) [periplasm] → H+ [cytosol] + tetradecanoate (n-C14:0) [cytosol]

1135. L-tyrosine diffusion extracellular to periplasm
   L-tyrosine [extracellular space] ⇌ L-tyrosine [periplasm]

1136. L-tyrosine reversible transport via proton symport, periplasmatic
   H+ [periplasm] + L-tyrosine [periplasm] ⇌ H+ [cytosol] + L-tyrosine [cytosol]

1137. uracil diffusion extracellular to periplasm
   uracil [extracellular space] ⇌ uracil [periplasm]

1138. uracil transport in via proton symport, periplasmatic
   H+ [periplasm] + uracil [periplasm] → H+ [cytosol] + uracil [cytosol]

1139. Uridine diffusion extracellular to periplasm
   Uridine [extracellular space] ⇌ Uridine [periplasm]

1140. Uridine Transport in via Proton Symport Reversible, periplasmatic
   H+ [periplasm] + Uridine [periplasm] ⇌ H+ [cytosol] + Uridine [cytosol]

1141. Uridine Transport in via Sodium Symport, periplasmatic
   Sodium [periplasm] + Uridine [periplasm] → Sodium [cytosol] + Uridine [cytosol]

1142. L-valine diffusion extracellular to periplasm
   L-valine [extracellular space] ⇌ L-valine [periplasm]

1143. L-valine transport via ABC system, periplasmatic
   ATP [cytosol] + H2O [cytosol] + L-valine [periplasm] → ADP [cytosol] + H+ [cytosol] + phosphate [cytosol] + L-valine [cytosol]

1144. L-valine reversible transport via proton symport, periplasmatic
   H+ [periplasm] + L-valine [periplasm] ⇌ H+ [cytosol] + L-valine [cytosol]

1145. Xanthine diffusion extracellular to periplasm
   Xanthine [extracellular space] ⇌ Xanthine [periplasm]

1146. xanthine transport in via proton symport, periplasmatic
   H+ [periplasm] + Xanthine [periplasm] → H+ [cytosol] + Xanthine [cytosol]

1147. aldehydo-D-xylose diffusion extracellular to periplasm
   aldehydo-D-xylose [extracellular space] ⇌ aldehydo-D-xylose [periplasm]

1148. D-xylose transport via ABC system, periplasmatic
   ATP [cytosol] + H2O [cytosol] + aldehydo-D-xylose [periplasm] → ADP [cytosol] + H+ [cytosol] + phosphate [cytosol] + aldehydo-D-xylose [cytosol]

1149. D-Xylose Reversible Transport, periplasmatic
   aldehydo-D-xylose [periplasm] ⇌ aldehydo-D-xylose [cytosol]

1150. Zinc diffusion extracellular to periplasm
   Zinc [extracellular space] ⇌ Zinc [periplasm]

1151. zinc transport via ABC system, periplasmatic, EC 3.6.3.5
   ATP [cytosol] + H2O [cytosol] + Zinc [periplasm] → ADP [cytosol] + H+ [cytosol] + phosphate [cytosol] + Zinc [cytosol]

Subsystem: Transport, periplasmatic